KBase model GCF_001263395.1: Terpenoid backbone biosynthesis
Organism: Bifidobacterium actinocoloniiforme DSM 22766
10 reactions and 7 genes.
The model file names no subsystems; reactions are grouped by the subsystem or pathway that their identifiers have in BiGG, VMH, KEGG or MetaCyc, so a group may be only a fragment of its pathway.

1. CTP: 2-C-Methyl-D-erythritol 4-phosphate cytidylyltransferase (rxn03907_c0), EC 2.7.7.60
   CTP + 2-C-methyl-D-erythritol4-phosphate <-> PPi + 4--cytidine5-diphospho-2-C-methyl-D-erythritol  (cytosol)
   Genes: AB656_RS04760
   KEGG R05633

2. (R)-Mevalonate:NADP+ oxidoreductase (CoA acylating) (rxn01501_c0), EC 1.1.1.34
   2 NADPH + 2 H+ + HMG-CoA -> 2 NADP + CoA + Mevalonic acid  (cytosol)
   KEGG R02082

3. ATP:(R)-mevalonate 5-phosphotransferase (rxn01607_c0), EC 2.7.1.36
   ATP + Mevalonic acid <-> ADP + H+ + 5-phosphomevalonate  (cytosol)
   Genes: AB656_RS06340
   KEGG R02245

4. ATP:(R)-5-phosphomevalonate phosphotransferase (rxn02322_c0), EC 2.7.4.2
   ATP + H+ + 5-phosphomevalonate <-> ADP + 5-diphosphomevalonate  (cytosol)
   Genes: AB656_RS06350
   KEGG R03245

5. ATP:(R)-5-diphosphomevalonate carboxy-lyase (adding ATP; isopentenyl-diphosphate-forming) (rxn00829_c0), EC 4.1.1.33
   ATP + 5-diphosphomevalonate -> ADP + Phosphate + CO2 + Isopentenyldiphosphate  (cytosol)
   Genes: AB656_RS06345
   KEGG R01121

6. trans,trans-Farnesyl-diphosphate:isopentenyl-diphosphate farnesyltranstransferase (rxn01486_c0), EC 2.5.1.29
   Isopentenyldiphosphate + Farnesyldiphosphate -> PPi + H+ + Geranylgeranyl diphosphate  (cytosol)
   Genes: AB656_RS02770 or AB656_RS07165
   KEGG R02061

7. Isopentenyl-diphosphate delta3-delta2-isomerase (rxn00830_c0), EC 5.3.3.2
   Isopentenyldiphosphate <-> DMAPP  (cytosol)
   Genes: AB656_RS06355
   KEGG R01123

8. Dimethylallyl-diphosphate:isopentenyl-diphosphate (rxn01213_c0), EC 2.5.1.1
   Isopentenyldiphosphate + DMAPP -> PPi + H+ + Geranyldiphosphate  (cytosol)
   Genes: AB656_RS02770
   KEGG R01658

9. Geranyl-diphosphate:isopentenyl-diphosphate geranyltrans-transferase (rxn01466_c0), EC 2.5.1.10
   Isopentenyldiphosphate + Geranyldiphosphate -> PPi + H+ + Farnesyldiphosphate  (cytosol)
   Genes: AB656_RS02770
   KEGG R02003

10. Undecaprenyl diphosphate synthase (rxn09345_c0), EC 2.5.1.31
   8 Isopentenyldiphosphate + Farnesyldiphosphate -> 8 PPi + 8 H+ + Bactoprenyl diphosphate  (cytosol)

Genes: AB656_RS02770, AB656_RS07165, AB656_RS06355, AB656_RS06345, AB656_RS06340, AB656_RS04760, AB656_RS06350